One subsystem of Hpylori_iIT341.v1 (cnapy-org/metabolic-pathway-maps), a genome-scale metabolic model of an organism or community that the file does not name: 10 reactions.
The model file names no subsystems; reactions are grouped by the subsystem or pathway that their identifiers have in BiGG, VMH, KEGG or MetaCyc, so a group may be only a fragment of its pathway.

1. Phosphatidic acid synthase Hp specific
   19 carbon cyclopropane-ACP + Glycerol 3-phosphate + Myristoyl-ACP (n-C14:0ACP) => 2 acyl carrier protein + Phosphatidic acid Hp specific  (cytosol)

2. CDP-Diacylglycerol synthetase Hp specific, EC 2.7.7.41
   CTP + H+ + Phosphatidic acid Hp specific <=> CDP-Diacylglycerol Hp specific + Diphosphate  (cytosol)

3. CDP-Diacylglycerol pyrophosphatase Hp specific, EC 3.6.1.26
   CDP-Diacylglycerol Hp specific + H2O => CMP + 2 H+ + Phosphatidic acid Hp specific  (cytosol)

4. Phosphatidylserine synthase Hp specific, EC 2.7.8.8
   CDP-Diacylglycerol Hp specific + L-Serine <=> CMP + H+ + Phosphatidylserine Hp specific  (cytosol)

5. Phosphatidylserine decarboxylase Hp specific, EC 4.1.1.65
   H+ + Phosphatidylserine Hp specific => CO2 + Phosphatidylethanolamine Hp specific  (cytosol)

6. ethanolamine phosphotransferase
   CMP + H+ + Phosphatidylethanolamine Hp specific <=> 1,2-Diacylglycerol Hp specific + CDPethanolamine  (cytosol)

7. Diacylglycerol kinase Hp specific
   1,2-Diacylglycerol Hp specific + ATP => ADP + H+ + Phosphatidic acid Hp specific  (cytosol)

8. Phosphatidylglycerol synthase Hp specific, EC 2.7.8.5
   CDP-Diacylglycerol Hp specific + Glycerol 3-phosphate <=> CMP + H+ + Phosphatidylglycerol phosphate Hp specific  (cytosol)

9. Phosphatidylglycerol phosphate phosphatase Hp specific, EC 3.1.3.27
   H2O + Phosphatidylglycerol phosphate Hp specific => Phosphatidylglycerol Hp specific + Phosphate  (cytosol)

10. Cardiolipin Synthase (Hpi)
   2 Phosphatidylglycerol Hp specific <=> Cardiolipin (Hpylori) + Glycerol  (cytosol)

Subsystem: Glycerolipid Synthesis